One subsystem of AGORA2 Salmonella enterica subsp enterica serovar Agona str 32 A 00, a genome-scale metabolic model of Salmonella enterica subsp enterica serovar Agona str 32 A 00, version 2.01: 3 reactions and 3 genes.

1. Octopamine hydro-lyase (deaminating)
   p-Hydroxyphenylethanolamine <-> (4-hydroxyphenyl)acetaldehyde + Ammonium  (cytosol)
   Genes: WP_001530644.1 or SA32_RS20260

2. NADH:trimethylamine-N-oxide oxidoreductase, irreversible
   FAD + H2O + trimethylamine -> FADH2 + H+ + Trimethylamine N-oxide  (cytosol)
   Genes: SA32_RS21925

3. NADH:trimethylamine-N-oxide oxidorductase, irreversible
   2 H+ + NADH + Trimethylamine N-oxide -> H2O + NAD+ + trimethylamine  (cytosol)
   Genes: SA32_RS21925

Subsystem: Primary amine metabolism